One subsystem of 243273.25 (emmamglass/PATHGENN), a genome-scale metabolic model of Mycoplasmoides genitalium G37: 12 reactions and 8 genes.
The model file names no subsystems; reactions are grouped by the subsystem or pathway that their identifiers have in BiGG, VMH, KEGG or MetaCyc, so a group may be only a fragment of its pathway.
The model names genes by KEGG entries, such as mge:MG_128. These are probably homologs, not this organism's own genes.

1. Rxnbwi-19.X, EC 2.7.1.23
   ATP + NAD <=> NADP + ADP + H+  (cytosol)
   Genes: mge:MG_128

2. Nicotinate D-ribonucleoside:orthophosphate ribosyltransferase, EC 2.4.2.1
   Nicotinate D-ribonucleoside + Phosphate <=> H+ + Niacin + Ribose 1-phosphate  (cytosol)
   Genes: mge:MG_049

3. Nicotinate Phosphoribosyltransferase, EC 2.4.2.11
   PPi + Nicotinate ribonucleotide <=> PRPP + Niacin  (cytosol)
   Genes: aaxa:NCTC10138_01451

4. Nicotinamide-D-Ribonucleotide:Diphosphate Phospho-Alpha-D-Ribosyltransferase, EC 2.4.2.12
   PRPP + Nicotinamide => PPi + Nicotinamide ribonucleotide  (cytosol)
   Genes: mge:MG_037

5. Nicotinamide-D-ribonucleotide amidohydrolase, EC 3.5.1.42
   Nicotinamide ribonucleotide + H2O <=> Nicotinate ribonucleotide + NH3  (cytosol)
   Genes: mge:MG_115

6. Atp:Nicotinamide-Nucleotide Adenylyltransferase, Nucleus, EC 2.7.7.1, 2.7.7.18
   ATP + Nicotinate ribonucleotide => Deamido-NAD + PPi  (cytosol)
   Genes: mge:MG_240 or smf:Smon_0517

7. Nad(+) Synthetase, EC 6.3.1.5, 6.3.5.1
   ATP + NH3 + Deamido-NAD => NAD + PPi + AMP + 2 H+  (cytosol)
   Genes: mge:MG_383

8. Nicotinate-Nucleotide:Pyrophosphate Phosphoribosyltransferase (Carboxylating), EC 2.4.2.19
   CO2 + PPi + Nicotinate ribonucleotide => Quinolinate + H+ + PRPP  (cytosol)

9. Glycerone Phosphate:Iminosuccinate Alkyltransferase (Cyclizing), EC 2.5.1.72
   2 H2O + Phosphate + H+ + Quinolinate => Glycerone-phosphate + Iminoaspartate  (cytosol)

10. Atp:Nicotinamide-Nucleotide Adenylyltransferase, Nucleus, EC 2.7.7.1, 2.7.7.18
   ATP + Nicotinamide ribonucleotide <=> NAD + PPi  (cytosol)
   Genes: mge:MG_240 or smf:Smon_0517

11. ATP:N-ribosylnicotinamide 5'-phosphotransferase, EC 2.7.1.22
   ATP + N-Ribosylnicotinamide <=> ADP + H+ + Nicotinamide ribonucleotide  (cytosol)
   Genes: smf:Smon_0517

12. N-Ribosylnicotinamide:orthophosphate ribosyltransferase, EC 2.4.2.1
   N-Ribosylnicotinamide + Phosphate <=> Nicotinamide + H+ + Ribose 1-phosphate  (cytosol)
   Genes: mge:MG_049

Genes: mge:MG_115, mge:MG_128, aaxa:NCTC10138_01451, mge:MG_240, smf:Smon_0517, mge:MG_049, mge:MG_037, mge:MG_383

Subsystem: Nicotinate and nicotinamide metabolism